R. opacus model B (LBLQMM/RhodococcusGSM): Alanine and Aspartate Metabolism
Organism: an organism or community that the file does not name
10 reactions and 19 genes.
The model file names no subsystems; reactions are grouped by the subsystem or pathway that their identifiers have in BiGG, VMH, KEGG or MetaCyc, so a group may be only a fragment of its pathway.

- L-Alanine <-> D-Alanine in the cytosol. Alanine racemase (EC 5.1.1.1), encoded by WP_005239745.1.
- D-Alanine + FAD + H2O -> FADH2 + Ammonium + Pyruvate in the cytosol. D-Amino acid dehydrogenase (EC 1.4.99.1), encoded by WP_025432946.1 or WP_025433631.1.
- 2-Oxoglutarate + L-Alanine <-> L-Glutamate + Pyruvate in the cytosol. L-alanine transaminase (EC 2.6.1.2), encoded by WP_005239188.1 or WP_005240147.1 or WP_005249323.1.
- 2-Oxoglutarate + L-Aspartate <-> L-Glutamate + Oxaloacetate in the cytosol. Aspartate transaminase (EC 2.6.1.1), encoded by WP_005238257.1 or WP_005239188.1 or WP_005239926.1 or WP_005240147.1 or WP_005244454.1 or WP_005250042.1.
- L-Asparagine + H2O -> L-Aspartate + Ammonium in the periplasm. L-asparaginase (EC 3.5.1.1, 3.5.1.38, 3.5.5.4), encoded by WP_005245583.1.
- L-Asparagine + H2O -> L-Aspartate + Ammonium in the cytosol. L-asparaginase (EC 3.5.1.1, 3.5.1.38, 3.5.5.4), encoded by WP_005244922.1 or WP_005245583.1 or WP_025432017.1.
- L-Aspartate + ATP + L-Glutamine + H2O -> AMP + L-Asparagine + L-Glutamate + H+ + Diphosphate in the cytosol. Asparagine synthase (glutamine-hydrolysing) (EC 6.3.5.4), encoded by WP_005244070.1 or WP_005247722.1.
- L-Aspartate + ATP + Ammonium -> AMP + L-Asparagine + H+ + Diphosphate in the cytosol. Asparagine synthetase (EC 6.3.1.1, 6.3.5.4), encoded by WP_005245583.1.
- L-Aspartate + H2O + O2 -> Hydrogen peroxide + Ammonium + Oxaloacetate in the cytosol. L-aspartate oxidase (EC 1.4.3.16, 1.4.3.2), encoded by WP_005247538.1.
- L-Aspartate -> Fumarate + Ammonium in the cytosol. L-aspartase (EC 4.3.1.1), encoded by WP_025431758.1 or WP_025431778.1 or WP_025432018.1.